Pathway: Biotin metabolism - Bacillus velezensis UCMB5036
KEGG pathway baml00780
Organism: Bacillus velezensis UCMB5036 (Prokaryotes > Bacteria > Bacilli > Bacillus)
Projected from a reference pathway through KEGG orthologs, so not all of it need apply to this organism.
Class: Metabolism > Metabolism of cofactors and vitamins

[Biotin biosynthesis, pimeloyl-ACP/CoA => biotin (module M00123, complete in this genome)]
Step 1: Pimeloyl-[acyl-carrier protein] => 8-Amino-7-oxononanoate. Pimeloyl-[acyl-carrier protein] + L-Alanine <=> 8-Amino-7-oxononanoate + Acyl-carrier protein + CO2 (R10124, EC 2.3.1.47). Catalysed by 8-amino-7-oxononanoate synthase: bioF (BAM5036_1764).
Step 2: New starting compound: Pimeloyl-CoA => 8-Amino-7-oxononanoate. Pimeloyl-CoA + L-Alanine <=> 8-Amino-7-oxononanoate + CoA + CO2 (R03210, EC 2.3.1.47). Catalysed by 8-amino-7-oxononanoate synthase: bioF.
Step 3: 8-Amino-7-oxononanoate => 7,8-Diaminononanoate. Reaction R03231. No gene is listed for this step.
* Alternative to step 3: 8-Amino-7-oxononanoate => 7,8-Diaminononanoate. L-Lysine + 8-Amino-7-oxononanoate <=> L-2-Aminoadipate 6-semialdehyde + 7,8-Diaminononanoate (R10699, EC 2.6.1.105). Catalysed by lysine---8-amino-7-oxononanoate aminotransferase: bioK (BAM5036_1765).
Step 4: 7,8-Diaminononanoate => Dethiobiotin. ATP + 7,8-Diaminononanoate + CO2 <=> ADP + Orthophosphate + Dethiobiotin (R03182, EC 6.3.3.3). Catalysed by dethiobiotin synthetase: bioD (BAM5036_1763).
Step 5: Dethiobiotin => Biotin. Dethiobiotin + Sulfur donor + 2 S-Adenosyl-L-methionine + 2 e- + 2 H+ <=> Biotin + 2 L-Methionine + 2 5'-Deoxyadenosine (R01078, EC 2.8.1.6). Catalysed by biotin synthase: bioB (BAM5036_1762).

[Pimeloyl-ACP biosynthesis, BioC-BioH pathway, malonyl-ACP => pimeloyl-ACP (module M00572, partly present)]
Step 1: Malonyl-[acyl-carrier protein] => Malonyl-[acp] methyl ester. Reaction R09543. No gene is listed for this step.
Step 2: Malonyl-[acp] methyl ester => 3-Ketoglutaryl-[acp] methyl ester. Malonyl-[acp] methyl ester + Malonyl-[acyl-carrier protein] <=> 3-Ketoglutaryl-[acp] methyl ester + CO2 + Acyl-carrier protein (R10115, EC 2.3.1.179). Catalysed by 3-oxoacyl-[acyl-carrier-protein] synthase II: fabF (BAM5036_0528), fabF (BAM5036_1034).
Step 3: 3-Ketoglutaryl-[acp] methyl ester => 3-Hydroxyglutaryl-[acp] methyl ester. 3-Ketoglutaryl-[acp] methyl ester + NADPH + H+ <=> 3-Hydroxyglutaryl-[acp] methyl ester + NADP+ (R10116, EC 1.1.1.100). Catalysed by 3-oxoacyl-[acyl-carrier protein] reductase: yvaG (BAM5036_3000), ymfI (BAM5036_1609), dfnC (BAM5036_2128), fabG (BAM5036_1510), ytkK (BAM5036_2577).
Step 4: 3-Hydroxyglutaryl-[acp] methyl ester => Enoylglutaryl-[acp] methyl ester. 3-Hydroxyglutaryl-[acp] methyl ester <=> Enoylglutaryl-[acp] methyl ester + H2O (R10117, EC 4.2.1.59). Catalysed by 3-hydroxyacyl-[acyl-carrier-protein] dehydratase: fabZ (BAM5036_3285).
Step 5: Enoylglutaryl-[acp] methyl ester => Glutaryl-[acp] methyl ester. Enoylglutaryl-[acp] methyl ester + NADPH + H+ <=> Glutaryl-[acp] methyl ester + NADP+ (R10118, EC 1.3.1.10). Catalysed by enoyl-[acyl-carrier protein] reductase I: fabI (BAM5036_1073).
Step 6: Glutaryl-[acp] methyl ester => 3-Ketopimeloyl-[acp] methyl ester. Glutaryl-[acp] methyl ester + Malonyl-[acyl-carrier protein] <=> 3-Ketopimeloyl-[acp] methyl ester + CO2 + Acyl-carrier protein (R10119, EC 2.3.1.179). Catalysed by 3-oxoacyl-[acyl-carrier-protein] synthase II: fabF.
Step 7: 3-Ketopimeloyl-[acp] methyl ester => 3-Hydroxypimeloyl-[acp] methyl ester. 3-Ketopimeloyl-[acp] methyl ester + NADPH + H+ <=> 3-Hydroxypimeloyl-[acp] methyl ester + NADP+ (R10120, EC 1.1.1.100). Catalysed by 3-oxoacyl-[acyl-carrier protein] reductase: yvaG, ymfI, dfnC, fabG, ytkK.
Step 8: 3-Hydroxypimeloyl-[acp] methyl ester => Enoylpimeloyl-[acp] methyl ester. 3-Hydroxypimeloyl-[acp] methyl ester <=> Enoylpimeloyl-[acp] methyl ester + H2O (R10121, EC 4.2.1.59). Catalysed by 3-hydroxyacyl-[acyl-carrier-protein] dehydratase: fabZ.
Step 9: Enoylpimeloyl-[acp] methyl ester => Pimeloyl-[acyl-carrier protein] methyl ester. Enoylpimeloyl-[acp] methyl ester + NADPH + H+ <=> Pimeloyl-[acyl-carrier protein] methyl ester + NADP+ (R10122, EC 1.3.1.10). Catalysed by enoyl-[acyl-carrier protein] reductase I: fabI.
Step 10: Pimeloyl-[acyl-carrier protein] methyl ester => Pimeloyl-[acyl-carrier protein]. Reaction R09725. No gene is listed for this step.

[Further reactions]
* Pimelate => Pimeloyl-CoA. ATP + Pimelate + CoA <=> AMP + Diphosphate + Pimeloyl-CoA (R03209, EC 6.2.1.14). Catalysed by 6-carboxyhexanoate--CoA ligase: bioW (BAM5036_1766).
* Long-chain acyl-[acyl-carrier protein] => Pimeloyl-[acyl-carrier protein]. Long-chain acyl-[acyl-carrier protein] + 2 Reduced flavodoxin + 3 Oxygen <=> Pimeloyl-[acyl-carrier protein] + n-Alkanal + 2 Oxidized flavodoxin + 3 H2O (R10123, EC 1.14.14.46). Catalysed by pimeloyl-[acyl-carrier protein] synthase: bioI (BAM5036_1761).
* 8-Amino-7-(carboxyamino)nonanoate => Dethiobiotin. 8-Amino-7-(carboxyamino)nonanoate + ATP <=> Dethiobiotin + ADP + Orthophosphate (R12934, EC 6.3.3.3). Catalysed by dethiobiotin synthetase: bioD.
* Biotin => Biotinyl-5'-AMP. ATP + Biotin <=> Diphosphate + Biotinyl-5'-AMP (R01074, EC 6.3.4.15). Catalysed by BirA family transcriptional regulator, biotin operon repressor / biotin---[acetyl-CoA-carboxylase] ligase: birA (BAM5036_1986).
* Biotinyl-5'-AMP => Holo-[carboxylase]. Biotinyl-5'-AMP + Apo-[carboxylase] <=> AMP + Holo-[carboxylase] (R05145, EC 6.3.4.15). Catalysed by BirA family transcriptional regulator, biotin operon repressor / biotin---[acetyl-CoA-carboxylase] ligase: birA.

[Modules complete in this genome]
* Biotin biosynthesis, pimeloyl-ACP/CoA => biotin (M00123)
* Biotin biosynthesis, BioI pathway, long-chain-acyl-ACP => pimeloyl-ACP => biotin (M00573)
* Biotin biosynthesis, BioW pathway, pimelate => pimeloyl-CoA => biotin (M00577)
